One subsystem of EMBL GEMs Lactobacillus oligofermentans DSM 15707 LMG 22743, a genome-scale metabolic model of Lactobacillus oligofermentans DSM 15707 LMG 22743: 4 reactions and 3 genes.
The model file names no subsystems; reactions are grouped by the subsystem or pathway that their identifiers have in BiGG, VMH, KEGG or MetaCyc, so a group may be only a fragment of its pathway.

1. N-Acetylneuraminate pyruvate-lyase, EC 2.5.1.56
   N-Acetyl-D-mannosamine + H2O + Phosphoenolpyruvate -> N-Acetylneuraminate + Phosphate  (cytosol)

2. Murein polymerizing transglycosylase
   2 Undecaprenyl-diphospho-N-acetylmuramoyl-(N-acetylglucosamine)-L-ala-D-glu-meso-2,6-diaminopimeloyl-D-ala-D-ala [cytosol] -> 2 H+ [cytosol] + 2 Undecaprenyl diphosphate [cytosol] + Two linked disacharide pentapeptide murein units (uncrosslinked, middle of chain) [periplasm]
   Genes: WP_057890325.1 or WP_083478614.1

3. Murein D,D-carboxypeptidase (murein5p5p) (periplasm), EC 3.4.16.4
   H2O + Two linked disacharide pentapeptide murein units (uncrosslinked, middle of chain) -> D-Alanine + Two linked disacharide pentapeptide and tetrapeptide murein units (uncrosslinked, middle of chain)  (periplasm)
   Genes: WP_083478580.1

4. Murein D,D-carboxypeptidase (murein5p4p) (periplasm), EC 3.4.16.4
   H2O + Two linked disacharide pentapeptide and tetrapeptide murein units (uncrosslinked, middle of chain) -> D-Alanine + Two linked disacharide tetrapeptide murein units (uncrosslinked, middle of chain)  (periplasm)
   Genes: WP_083478580.1

Genes: WP_083478580.1, WP_057890325.1, WP_083478614.1

Subsystem: Murein Biosynthesis